1314.999 (emmamglass/Bacterial_Pathogens_GENRE_Database): One carbon pool by folate
Organism: Streptococcus pyogenes
15 reactions and 12 genes.
The model file names no subsystems; reactions are grouped by the subsystem or pathway that their identifiers have in BiGG, VMH, KEGG or MetaCyc, so a group may be only a fragment of its pathway.
Identifiers like sdg:SDE12394_10380 are KEGG genes, often of other species, which seem to stand in for this genome's matching genes.

- L-Glutamate + 5-Formyltetrahydrofolate → N-Formyl-L-glutamate + H+ + Tetrahydrofolate in the cytosol. 5-Formyltetrahydrofolate:L-glutamate N-formiminotransferase (EC 2.1.2.5), encoded by sdg:SDE12394_10380 or acf:AciM339_1462.
- 10-Formyltetrahydrofolate + L-Methionyl-tRNA ⇌ N-Formylmethionyl-tRNA + H+ + Tetrahydrofolate in the cytosol. 10-Formyltetrahydrofolate:L-methionyl-tRNA N-formyltransferase (EC 2.1.2.9), encoded by eat:EAT1b_2867 or esi:Exig_1926 or spj:MGAS2096_Spy1359.
- Folate + 2 NADPH + 2 H+ ⇌ 2 NADP + Tetrahydrofolate in the cytosol. 5,6,7,8-Tetrahydrofolate:Nadp+ Oxidoreductase (EC 1.5.1.3), encoded by spg:SpyM3_0602 or aarg:Aargi30884_28250.
- NADP + Tetrahydrofolate ⇌ NADPH + H+ + Dihydrofolate in the cytosol. 5,6,7,8-tetrahydrofolate:NADP+ oxidoreductase (EC 1.5.1.3), encoded by spg:SpyM3_0602 or aarg:Aargi30884_28250.
- Dihydrofolate + NAD ⇌ NADH + H+ + Folate in the cytosol. Dihydrofolate:NAD+ oxidoreductase (EC 1.5.1.3), encoded by spg:SpyM3_0602 or aarg:Aargi30884_28250.
- 2 NAD + Tetrahydrofolate ⇌ 2 NADH + 2 H+ + Folate in the cytosol. 5,6,7,8-Tetrahydrofolate:NAD+ oxidoreductase (EC 1.5.1.3), encoded by spg:SpyM3_0602 or aarg:Aargi30884_28250.
- NADP + Dihydrofolate ⇌ NADPH + H+ + Folate in the cytosol. Dihydrofolate:NADP+ oxidoreductase (EC 1.5.1.3), encoded by spg:SpyM3_0602 or aarg:Aargi30884_28250.
- NADH + H+ + Dihydrofolate ⇌ NAD + Tetrahydrofolate in the cytosol. 5,6,7,8-Tetrahydrofolate:NAD+ oxidoreductase (EC 1.5.1.3), encoded by spg:SpyM3_0602 or aarg:Aargi30884_28250.
- Formate + ATP + Tetrahydrofolate ⇌ ADP + Phosphate + 10-Formyltetrahydrofolate in the cytosol. Formate--Tetrahydrofolate Ligase (EC 6.3.4.3), encoded by spy:SPy_1213 or sda:GGS_1891.
- H+ + 10-Formyltetrahydrofolate ⇌ 5-10-Methenyltetrahydrofolate + H2O in the cytosol. Methenyltetrahydrofolate Cyclohydrolase (EC 3.5.4.9), encoded by spg:SpyM3_1157.
- NADPH + 5-10-Methenyltetrahydrofolate ⇌ NADP + 5-10-Methylenetetrahydrofolate in the cytosol. Methylenetetrahydrofolate Dehydrogenase (Nadp+) (EC 1.5.1.5), encoded by spg:SpyM3_1157.
- 2 H+ + 5-10-Methylenetetrahydrofolate + 2 Reducedferredoxin ⇌ 5-Methyltetrahydrofolate + 2 Oxidizedferredoxin in the cytosol. 5-methyltetrahydrofolate:ferredoxin oxidoreductase (EC 1.5.7.1), no gene assigned.
- 2 H+ + 5-Formiminotetrahydrofolate ⇌ NH3 + 5-10-Methenyltetrahydrofolate in the cytosol. 5-Formiminotetrahydrofolate ammonia-lyase (cyclizing) (EC 4.3.1.4), encoded by acf:AciM339_1462.
- 2 H+ + Tetrahydrofolate + N-Formyl-GAR ⇌ H2O + 5-10-Methenyltetrahydrofolate + GAR in the cytosol. N2-Formyl-N1-(5-phospho-D-ribosyl)glycinamide formyltransferase (EC 2.1.2.2), encoded by spm:spyM18_0029.
- ATP + 5-Formyltetrahydrofolate → ADP + Phosphate + 5-10-Methenyltetrahydrofolate in the cytosol. 5-Formyltetrahydrofolate Cyclo-Ligase (EC 6.3.3.2), encoded by rum:CK1_06990.